# Pentose phosphate pathway - Bifidobacterium breve S27
KEGG pathway bbrs00030
Organism: Bifidobacterium breve S27 (Prokaryotes > Bacteria > Actinomycetota > Bifidobacterium)
Projected from a reference pathway through KEGG orthologs, so not all of it need apply to this organism.
Class: Metabolism > Carbohydrate metabolism

[Pentose phosphate pathway (Pentose phosphate cycle) (module M00004, complete in this genome)]
1) beta-D-Glucose 6-phosphate => D-Glucono-1,5-lactone 6-phosphate. beta-D-Glucose 6-phosphate + NADP+ <=> D-Glucono-1,5-lactone 6-phosphate + NADPH + H+ (R02736, EC 1.1.1.363, 1.1.1.49). Catalysed by glucose-6-phosphate 1-dehydrogenase: zwf (BS27_0243). Alternatively: beta-D-Glucose 6-phosphate + NAD+ <=> D-Glucono-1,5-lactone 6-phosphate + NADH + H+ (R10907, EC 1.1.1.363). Catalysed by glucose-6-phosphate 1-dehydrogenase: zwf.
2) D-Glucono-1,5-lactone 6-phosphate => 6-Phospho-D-gluconate. D-Glucono-1,5-lactone 6-phosphate + H2O <=> 6-Phospho-D-gluconate (R02035, EC 3.1.1.31). Catalysed by 6-phosphogluconolactonase: pgl (BS27_0241); 6-phosphogluconolactonase: BS27_0201.
3) 6-Phospho-D-gluconate => D-Ribulose 5-phosphate. 6-Phospho-D-gluconate + NADP+ <=> D-Ribulose 5-phosphate + CO2 + NADPH + H+ (R01528, EC 1.1.1.44). Catalysed by 6-phosphogluconate dehydrogenase: gnt (BS27_0240). Alternatively: 6-Phospho-D-gluconate + NAD+ <=> D-Ribulose 5-phosphate + CO2 + NADH + H+ (R10221, EC 1.1.1.343). Catalysed by 6-phosphogluconate dehydrogenase: gnt.
4) D-Ribulose 5-phosphate <=> D-Xylulose 5-phosphate (R01529, EC 5.1.3.1). Catalysed by ribulose-phosphate 3-epimerase: rpe1 (BS27_1044).
5) From the product of step 3: D-Ribulose 5-phosphate <=> D-Ribose 5-phosphate. D-Ribose 5-phosphate <=> D-Ribulose 5-phosphate (R01056, EC 5.3.1.6). Catalysed by ribose 5-phosphate isomerase A: rpi (BS27_1582).
6) D-Ribose 5-phosphate + D-Xylulose 5-phosphate <=> Sedoheptulose 7-phosphate + D-Glyceraldehyde 3-phosphate. Sedoheptulose 7-phosphate + D-Glyceraldehyde 3-phosphate <=> D-Ribose 5-phosphate + D-Xylulose 5-phosphate (R01641, EC 2.2.1.1). Catalysed by transketolase: tkt (BS27_1005).
7) Sedoheptulose 7-phosphate + D-Glyceraldehyde 3-phosphate <=> D-Erythrose 4-phosphate + D-Fructose 6-phosphate (R08575, EC 2.2.1.2). Catalysed by transaldolase: tal (BS27_1004).
8) D-Erythrose 4-phosphate + D-Xylulose 5-phosphate <=> D-Fructose 6-phosphate + D-Glyceraldehyde 3-phosphate. D-Fructose 6-phosphate + D-Glyceraldehyde 3-phosphate <=> D-Erythrose 4-phosphate + D-Xylulose 5-phosphate (R01067, EC 2.2.1.1). Catalysed by transketolase: tkt.
9) D-Fructose 6-phosphate <=> alpha-D-Glucose 6-phosphate. alpha-D-Glucose 6-phosphate <=> D-Fructose 6-phosphate (R13199, EC 5.3.1.9). Catalysed by glucose-6-phosphate isomerase: gpi (BS27_0409).
10) alpha-D-Glucose 6-phosphate <=> beta-D-Glucose 6-phosphate (R02739, EC 5.3.1.9). Catalysed by glucose-6-phosphate isomerase: gpi.

[Further reactions]
D-arabino-Hex-3-ulose 6-phosphate <=> D-Fructose 6-phosphate (R05339, EC 5.3.1.27). Catalysed by 6-phospho-3-hexuloisomerase: BS27_1782.
D-Fructose 1,6-bisphosphate <=> D-Glyceraldehyde 3-phosphate. D-Fructose 1,6-bisphosphate <=> Glycerone phosphate + D-Glyceraldehyde 3-phosphate (R01068, EC 4.1.2.13). Catalysed by fructose-bisphosphate aldolase, class II: fba (BS27_0106).
D-Ribose 5-phosphate <=> 5-Phospho-alpha-D-ribose 1-diphosphate. ATP + D-Ribose 5-phosphate <=> AMP + 5-Phospho-alpha-D-ribose 1-diphosphate (R01049, EC 2.7.6.1). Catalysed by ribose-phosphate pyrophosphokinase: prsA (BS27_0260), prsA (BS27_0783).
D-Xylulose 5-phosphate => D-Glyceraldehyde 3-phosphate. D-Xylulose 5-phosphate + Orthophosphate <=> Acetyl phosphate + D-Glyceraldehyde 3-phosphate + H2O (R01621, EC 4.1.2.9). Catalysed by xylulose-5-phosphate/fructose-6-phosphate phosphoketolase: BS27_0786.
alpha-D-Glucose 6-phosphate <=> beta-D-Fructose 6-phosphate (R02740, EC 5.3.1.9). Catalysed by glucose-6-phosphate isomerase: gpi.
D-Ribose <=> D-Ribose 5-phosphate. ATP + D-Ribose <=> ADP + D-Ribose 5-phosphate (R01051, EC 2.7.1.15). Catalysed by ribokinase: rbsK1 (BS27_1188), rbsK2 (BS27_1438), rbsK4 (BS27_1457).
alpha-D-Ribose 1-phosphate <=> D-Ribose 5-phosphate (R01057, EC 5.4.2.2). Catalysed by phosphoglucomutase: pgm (BS27_1577).
Deoxyribose <=> 2-Deoxy-D-ribose 5-phosphate. 2-Deoxy-D-ribose 5-phosphate + ADP <=> Deoxyribose + ATP (R02750, EC 2.7.1.15). Catalysed by ribokinase: rbsK1, rbsK2, rbsK4.

[Modules complete in this genome]
Pentose phosphate pathway (Pentose phosphate cycle) (M00004)
PRPP biosynthesis, ribose-5P => PRPP (M00005)
Pentose phosphate pathway, oxidative phase, glucose-6P => ribulose-5P (M00006)
Pentose phosphate pathway, non-oxidative phase, fructose-6P => ribose-5P (M00007)
